Pathway: Ascorbate and aldarate metabolism - Mycoplasmopsis fermentans PG18
KEGG pathway mfp00053
Organism: Mycoplasmopsis fermentans PG18 (Prokaryotes > Bacteria > Mycoplasmatota > Mycoplasmopsis)
Genes are placed on KEGG's reference pathway by orthology. The organism may not use every step.
Class: Metabolism > Carbohydrate metabolism

Ascorbate degradation, ascorbate => D-xylulose-5P (module M00550, partly present):
Step 1: Ascorbate => L-Ascorbate 6-phosphate. Protein N(pi)-phospho-L-histidine + Ascorbate <=> Protein histidine + L-Ascorbate 6-phosphate (R07671, EC 2.7.1.194). Catalysed by ascorbate PTS system EIIA or EIIAB component: MBIO_0655; ascorbate PTS system EIIB component: MBIO_0656; ascorbate PTS system EIIC component: MBIO_0657.
Step 2: L-Ascorbate 6-phosphate => 3-Dehydro-L-gulonate 6-phosphate. Reaction R07677. No gene is listed for this step.
Step 3: 3-Dehydro-L-gulonate 6-phosphate => L-Xylulose 5-phosphate. 3-Dehydro-L-gulonate 6-phosphate + H+ <=> L-Xylulose 5-phosphate + CO2 (R07125, EC 4.1.1.85). Catalysed by 3-dehydro-L-gulonate-6-phosphate decarboxylase: MBIO_0654.
Step 4: L-Xylulose 5-phosphate => L-Ribulose 5-phosphate. L-Ribulose 5-phosphate <=> L-Xylulose 5-phosphate (R03244, EC 5.1.3.22). Catalysed by L-ribulose-5-phosphate 3-epimerase: MBIO_0653.
Step 5: L-Ribulose 5-phosphate <=> D-Xylulose 5-phosphate (R05850, EC 5.1.3.4). Catalysed by L-ribulose-5-phosphate 4-epimerase: MBIO_0652.

Further reactions:
- D-Glucuronolactone <=> D-Glucarate. D-Glucuronolactone + NAD+ + 2 H2O <=> D-Glucarate + NADH + H+ (R02957, EC 1.2.1.3). Catalysed by aldehyde dehydrogenase (NAD+): MBIO_0733.
- 2,5-Dioxopentanoate <=> 2-Oxoglutarate. 2,5-Dioxopentanoate + NADP+ + H2O <=> 2-Oxoglutarate + NADPH + H+ (R00264, EC 1.2.1.3). Catalysed by aldehyde dehydrogenase (NAD+): MBIO_0733.
